AGORA2 Salmonella enterica subsp enterica serovar Muenchen str 2009K 0951: Glyoxylate and dicarboxylate metabolism
Organism: Salmonella enterica subsp enterica serovar Muenchen str 2009K 0951
13 reactions and 37 genes.

- 2-Hydroxy-3-oxoadipate + CO2 ⇌ 2-Oxoglutarate + glyoxylate + H+ in the cytosol. 2-Hydroxy-3-oxoadipate glyoxylate-lyase (carboxylating), encoded by L097_RS19480.
- 2 glyoxylate + H+ → 2-Hydroxy-3-oxopropanoate + CO2 in the cytosol. glyoxalate carboligase (EC 4.1.1.47), encoded by L097_RS15675 or WP_001096865.1.
- 3-hydroxypyruvate ⇌ 2-Hydroxy-3-oxopropanoate in the cytosol. hydroxypyruvate isomerase (EC 5.3.1.22), encoded by WP_001136888.1 or L097_RS15680 or WP_024154334.1 or L097_RS07845.
- 2-Hydroxy-3-oxopropanoate + H+ + NADH → D-glycerate + NAD+ in the cytosol. tartronate semialdehyde reductase irreversible, encoded by (WP_000765810.1 or WP_000178106.1 or L097_RS15685 or L097_RS00690) or (L097_RS15685 or WP_000765810.1 or WP_000178106.1 or L097_RS00690).
- ATP + D-glycerate → D-Glycerate 2-phosphate + ADP + H+ in the cytosol. Glycerate Kinase (EC 2.7.1.165, 2.7.1.31), encoded by L097_RS25040 or L097_RS15190.
- 2-Hydroxy-3-oxopropanoate + H+ + NADPH ⇌ D-glycerate + NADP+ in the cytosol. tartronate semialdehyde reductase, NADP (EC 1.1.1.60), encoded by (WP_000178106.1 or WP_000765810.1 or L097_RS15685 or L097_RS00690) or (L097_RS00690 or L097_RS15685 or WP_000765810.1 or WP_000178106.1).
- glyoxylate + H2O + NAD+ → 2 H+ + NADH + oxalate(2-) in the cytosol. Glyoxylate Oxidase, encoded by L097_RS03195 or WP_024154318.1 or WP_000183985.1 or WP_000153505.1 or WP_024154387.1.
- CoA + H+ + L-malate ⇌ Acetyl-CoA + glyoxylate + H2O in the cytosol. Glyoxylate synthase, reversible (EC 2.3.3.9), encoded by 1328333.3.975_44.peg.
- Formamide + H2O → Formate + Ammonium in the cytosol. formamidase (EC 3.5.1.49), no gene assigned.
- Formate + NAD+ → CO2 + NADH in the cytosol. Formate Dehydrogenase (EC 1.2.1.2), encoded by L097_RS25610 or (L097_RS25625 or L097_RS25620) or L097_RS25615 or (L097_RS01585 or L097_RS01590) or L097_RS01600 or L097_RS01595 or L097_RS01580.
- H+ + (S)-lactaldehyde + NADH ⇌ (S)-propane-1,2-diol + NAD+ in the cytosol. lacaldehyde reductase (S-propane-1,2-diol forming) (EC 1.1.1.77), encoded by (WP_000013563.1 or WP_021294277.1 or L097_RS05135) or (L097_RS05135 or WP_000013563.1 or WP_021294277.1).
- 2-phosphonatoglycolate(3-) + H2O → glycolate + phosphate in the cytosol. Phosphoglycolate Phosphatase (EC 3.1.3.18), encoded by L097_RS06420 or WP_000359652.1.
- L-tartrate → H2O + Oxaloacetate in the cytosol. L(+)-tartrate dehydratase (EC 4.2.1.32), encoded by L097_RS16670 or (L097_RS16675 or L097_RS16580 or L097_RS26605).

Genes: L097_RS19480, L097_RS25610, L097_RS25625, L097_RS25620, L097_RS25615, L097_RS01585, L097_RS01590, L097_RS01600, L097_RS01595, L097_RS01580, L097_RS15675, WP_001096865.1, L097_RS03195, WP_024154318.1, WP_000183985.1, WP_000153505.1, WP_024154387.1, 1328333.3.975_44.peg, L097_RS25040, L097_RS15190, WP_001136888.1, L097_RS15680, WP_024154334.1, L097_RS07845, WP_000013563.1, WP_021294277.1, L097_RS05135, L097_RS06420, WP_000359652.1, L097_RS16670, L097_RS16675, L097_RS16580, L097_RS26605, WP_000765810.1, WP_000178106.1, L097_RS15685, L097_RS00690